Path2Models BMID000000142198: Nitrogen metabolism
Organism: Campylobacter jejuni subsp. jejuni serotype HS21 (strain M1 / 99/308)
17 reactions and 10 genes.
The model assigns no subsystems; reactions are grouped by the KEGG pathway of their KEGG reaction, so a group may be only a fragment of its pathway. Arrows are two-way because the pipeline did not curate directions.

1. L-Glutamate:ammonia ligase (ADP-forming), EC 6.3.1.2
   H(+) + L-glutamine zwitterion + ADP + phosphate <=> NH4(+) + ATP + L-glutamate  (intracellular)
   Genes: CJM1_0681

2. L-Glutamate:NADP+ oxidoreductase (transaminating), EC 1.4.1.13
   H(+) + 2-oxoglutarate + L-glutamine zwitterion + NADPH <=> NADP(+) + 2 L-glutamate  (intracellular)
   Genes: CJM1_0008 or CJM1_0736

3. L-glutamate:NAD+ oxidoreductase (transaminating), EC 1.4.1.14
   H(+) + NADH(2-) + 2-oxoglutarate + L-glutamine zwitterion <=> NAD(+) + 2 L-glutamate  (intracellular)
   Genes: CJM1_0008 or CJM1_0736

4. L-glutamate:NAD+ oxidoreductase (deaminating), EC 1.4.1.2, 1.4.1.3, 1.4.1.4
   H2O + NAD(+) + L-glutamate <=> H(+) + NADH(2-) + NH4(+) + 2-oxoglutarate  (intracellular)
   Genes: CJM1_0008 or CJM1_0736

5. L-Glutamate:NADP+ oxidoreductase (deaminating), EC 1.4.1.13, 1.4.1.2, 1.4.1.3, 1.4.1.4
   H2O + NADP(+) + L-glutamate <=> H(+) + NH4(+) + 2-oxoglutarate + NADPH  (intracellular)
   Genes: CJM1_0008 or CJM1_0736

6. ammonia:ferricytochrome-c oxidoreductase, EC 1.7.2.2
   6 H(+) + nitrite + 6 ferrocytochrome c <=> NH4(+) + 2 H2O + 6 ferricytochrome c  (intracellular)
   Genes: CJM1_1318 or CJM1_1319

7. Reduced flavodoxin:dinitrogen oxidoreductase (ATP-hydrolysing), EC 1.19.6.1
   H2O + ATP + 6 a reduced flavodoxin + dinitrogen <=> 2 NH4(+) + 6 an oxidized flavodoxin + ADP + phosphate  (intracellular)
   Genes: CJM1_1343

8. reduced ferredoxin:dinitrogen oxidoreductase (ATP-hydrolysing), EC 1.18.6.1
   8 H(+) + 8 reduced ferredoxin + 16 H2O + 16 ATP + dinitrogen <=> 2 NH4(+) + 8 oxidized ferredoxin + 16 ADP + 16 phosphate + H2  (intracellular)
   Genes: CJM1_1343

9. nitrite:ferredoxin oxidoreductase, EC 1.7.7.2
   nitrite + 2 oxidized ferredoxin + H2O <=> 2 reduced ferredoxin + nitrate  (intracellular)
   Genes: CJM1_0756 or CJM1_0759

10. Ammonia:ferredoxin oxidoreductase, EC 1.7.7.1
   7 H(+) + nitrite + 6 reduced ferredoxin <=> NH4(+) + 6 oxidized ferredoxin + 2 H2O  (intracellular)
   Genes: CJM1_1318 or CJM1_1319

11. NIRBD-RXN.c, EC 1.6.6.-, 1.7.1.4
   5 H(+) + 3 NADH(2-) + nitrite <=> NH4(+) + 2 H2O + 3 NAD(+)  (intracellular)
   Genes: CJM1_1318 or CJM1_1319

12. nitrite:NAD+ oxidoreductase, EC 1.17.3.2, 1.7.1.1, 1.7.1.2
   H(+) + NADH(2-) + nitrate <=> nitrite + H2O + NAD(+)  (intracellular)
   Genes: CJM1_0756 or CJM1_0759

13. nitrite:acceptor oxidoreductase, EC 1.7.99.4
   nitrite + H2O + an oxidized electron acceptor <=> nitrate + AH2  (intracellular)
   Genes: CJM1_0756 or CJM1_0759

14. nitrite:NADP+ oxidoreductase, EC 1.7.1.1, 1.7.1.2, 1.7.1.3
   H(+) + nitrate + NADPH <=> nitrite + H2O + NADP(+)  (intracellular)
   Genes: CJM1_0756 or CJM1_0759

15. Nitrite reductase (NAD(P)H), EC 1.7.1.4
   5 H(+) + nitrite + 3 NADPH <=> NH4(+) + 2 H2O + 3 NADP(+)  (intracellular)
   Genes: CJM1_1318 or CJM1_1319

16. ethylnitronate:oxygen 2-oxidoreductase (nitrite-forming), EC 1.13.12.16
   H(+) + nitrite + H2O + flavin mononucleotide + acetaldehyde <=> FMNH2 + nitroethane + dioxygen  (intracellular)
   Genes: CJM1_1251

17. carbonate hydro-lyase (carbon-dioxide-forming), EC 1.6.5.4, 4.2.1.1
   H(+) + bicarbonate <=> CO(2) + H2O  (intracellular)
   Genes: CJM1_0220